Cardiolipin Biosynthesis CL(12:0/16:0/22:0/25:0) (SMP0190735)

Organism: Homo sapiens
Category: Metabolite Pathway / Metabolic

Description
Cardiolipin (CL) is an important component of the inner mitochondrial membrane where it constitutes about 20% of the total lipid composition. It is essential for the optimal function of numerous enzymes that are involved in mitochondrial energy metabolism (Wikipedia). Cardiolipin biosynthesis occurs mainly in the mitochondria, but there also exists an alternative synthesis route for CDP-diacylglycerol that takes place in the endoplasmic reticulum. This second route may supplement this pathway. All membrane-localized enzymes are coloured dark green in the image. First, dihydroxyacetone phosphate (or glycerone phosphate) from glycolysis is used by the cytosolic enzyme glycerol-3-phosphate dehydrogenase [NAD(+)] to synthesize sn-glycerol 3-phosphate. Second, the mitochondrial outer membrane enzyme glycerol-3-phosphate acyltransferase esterifies an acyl-group to the sn-1 position of sn-glycerol 3-phosphate to form 1-acyl-sn-glycerol 3-phosphate (lysophosphatidic acid or LPA). Third, the enzyme 1-acyl-sn-glycerol-3-phosphate acyltransferase converts LPA into phosphatidic acid (PA or 1,2-diacyl-sn-glycerol 3-phosphate) by esterifying an acyl-group to the sn-2 position of the glycerol backbone. PA is then transferred to the inner mitochondrial membrane to continue cardiolipin synthesis. Fourth, magnesium-dependent phosphatidate cytidylyltransferase catalyzes the conversion of PA into CDP-diacylglycerol. Fifth, CDP-diacylglycerol--glycerol-3-phosphate 3-phosphatidyltransferase synthesizes phosphatidylglycerophosphate (PGP). Sixth, phosphatidylglycerophosphatase and protein-tyrosine phosphatase dephosphorylates PGP to form phosphatidylglycerol (PG). Last, cardiolipin synthase catalyzes the synthesis of cardiolipin by transferring a phosphatidyl group from a second CDP-diacylglycerol to PG. It requires a divalent metal cation cofactor.

Proteins
Glycerol-3-phosphate dehydrogenase [NAD(+)], cytoplasmic (GPD1, P21695); 1-Acyl-sn-glycerol-3-phosphate acyltransferase epsilon (AGPAT5, Q9NUQ2); Phosphatidate cytidylyltransferase 2 (CDS2, O95674); CDP-diacylglycerol--glycerol-3-phosphate 3-phosphatidyltransferase, mitochondrial (PGS1, Q32NB8); Phosphatidylglycerophosphatase and protein-tyrosine phosphatase 1 (PTPMT1, Q8WUK0); Cardiolipin synthase (CRLS1, Q9UJA2); Glycerol-3-phosphate acyltransferase

Genes in the diagram
GPAM

Metabolites
CDP-DG(12:0/16:0); CDP-DG(22:0/25:0); Coenzyme A; Cytidine monophosphate; Cytidine triphosphate; Dihydroxyacetone phosphate; Glycerol 3-phosphate; Hydrogen Ion; Lauroyl-CoA; LysoPA(12:0/0:0); NAD; NADH; PA(12:0/16:0); PG(16:0/16:0); PGP(12:0/16:0); Phosphate; Pyrophosphate; Water

Reactions among these elements
1. Dihydroxyacetone phosphate + NADH => Glycerol 3-phosphate + NAD; catalyst: Glycerol-3-phosphate dehydrogenase [NAD(+)], cytoplasmic (GPD1)
2. Lauroyl-CoA + Glycerol 3-phosphate => Coenzyme A + LysoPA(12:0/0:0); catalyst: Glycerol-3-phosphate acyltransferase (GPAM), glycerol-3-phosphate acyltransferase

References
PMID 16678169, PMID 21173190, PMID 22409430, PMID 18238778, PMID 24549054, PMID 7772607, PMID 14702039, PMID 17974005